CHCC6086 (Chrats-Melkonian/mi_cheese): Galactose metabolism
Organism: an organism or community that the file does not name
3 reactions and 4 genes.
The model file names no subsystems; reactions are grouped by the subsystem or pathway that their identifiers have in BiGG, VMH, KEGG or MetaCyc, so a group may be only a fragment of its pathway.

- H2O + Lactose-6-phosphate → D-Glucose + D-Galactose 6-phosphate in the cytosol. 6-phospho-beta-galactosidase, encoded by CHCC6086_ID_21_18.
- D-Galactose 6-phosphate ⇌ D-Tagatose 6-phosphate in the cytosol. Galactose-6-phosphate isomerase, encoded by CHCC6086_ID_21_23 and CHCC6086_ID_21_24.
- Alpha-D-Galactose 1-phosphate + H+ + UTP ⇌ Diphosphate + UDPgalactose in the cytosol. Galactose 1 phosphate uridylyltransferase (EC 2.7.7.64), encoded by CHCC6086_ID_1_60.

Genes: CHCC6086_ID_21_18, CHCC6086_ID_21_23, CHCC6086_ID_21_24, CHCC6086_ID_1_60